AGORA 1.03 Bifidobacterium animalis lactis V9: Plant polysaccharide degradation
Organism: Bifidobacterium animalis lactis V9
6 reactions and 4 genes.

- Arabinotriose + 2 H2O -> 3 L-arabinose in the extracellular space. arabinotriose arabinosidase, encoded by 573236.5.peg.64.
- H2O + mannotriose (beta-1,4) <-> D-Galactose + Melibiose in the cytosol. Alpha-galactosidase (EC 3.2.1.22), encoded by 573236.5.peg.1539 or 573236.5.peg.1598.
- H2O + Stachyose <-> D-Galactose + Raffinose in the cytosol. a-galactosidase (stachyose), encoded by 573236.5.peg.1539 or 573236.5.peg.1598.
- H2O + Raffinose -> D-Galactose + Sucrose in the cytosol. Raffinose galactohydrolase (EC 3.2.1, 3.2.1.22), encoded by 573236.5.peg.1539 or 573236.5.peg.1598.
- H2O + Sucrose -> D-Fructose + D-glucose in the cytosol. sucrose hydrolyzing enzyme (EC 2.4.1.10, 2.4.1.4, 2.4.1.9), encoded by 573236.5.peg.1590.
- H2O + Melibiose -> D-Galactose + D-glucose in the cytosol. a-galactosidase (melibiose) (EC 3.2.1.22), encoded by 573236.5.peg.1539 or 573236.5.peg.1598.

Genes: 573236.5.peg.64, 573236.5.peg.1539, 573236.5.peg.1598, 573236.5.peg.1590